Fatty acid biosynthesis in Barnesiella intestinihominis (metagenomic species pangenome msp_0059)
Subsystem of Gut microbiome atlas model msp_0059, a genome-scale metabolic model of Barnesiella intestinihominis (metagenomic species pangenome msp_0059). It holds 46 reactions.
The model file names no subsystems; reactions are grouped by the subsystem or pathway that their identifiers have in BiGG, VMH, KEGG or MetaCyc, so a group may be only a fragment of its pathway.

1. Acetyl-CoA:carbon-dioxide ligase (ADP-forming), EC 6.4.1.2
   ATP + Acetyl-CoA + H2CO3 <-> ADP + Phosphate + H+ + Malonyl-CoA  (cytosol)

2. malonyl-ACP:[acyl-carrier-protein] transferase, EC 2.3.1.0, 2.3.1.39, 2.3.1.85, 2.3.1.86
   Malonyl-CoA + ACP <-> CoA + Malonyl-acyl-carrierprotein-  (cytosol)

3. Octanoyl-[acyl-carrier protein]:malonyl-[acyl-carrier-protein], EC 2.3.1.41, 2.3.1.85, 2.3.1.86, 2.3.1.179, 2.3.1.180
   H+ + Octanoyl-ACP + Malonyl-acyl-carrierprotein- -> CO2 + 3-oxodecanoyl-acp + ACP  (cytosol)

4. (3R)-3-Hydroxydecanoyl-[acyl-carrier-protein]:NADP+ oxidoreductase, EC 1.1.1.100, 2.3.1.85, 2.3.1.86
   NADPH + H+ + 3-oxodecanoyl-acp -> NADP + (R)-3-Hydroxydecanoyl-[acyl-carrier protein]  (cytosol)

5. (3R)-3-Hydroxybutanoyl-[acyl-carrier-protein] hydro-lyase, EC 2.3.1.85, 2.3.1.86, 4.2.1.58, 4.2.1.60, 4.2.1.61
   (R)-3-Hydroxydecanoyl-[acyl-carrier protein] <-> H2O + (2E)-Decenoyl-[acp]  (cytosol)

6. Decanoyl-[acyl-carrier protein]:malonyl-CoA, EC 1.3.1.9, 2.3.1.86
   NADH + H+ + (2E)-Decenoyl-[acp] -> NAD + Decanoyl-ACP  (cytosol)

7. Decanoyl-[acyl-carrier protein]:malonyl-[acyl-carrier-protein], EC 2.3.1.41, 2.3.1.85, 2.3.1.86, 2.3.1.179, 2.3.1.180
   H+ + Decanoyl-ACP + Malonyl-acyl-carrierprotein- -> CO2 + 3-oxododecanoyl-acp + ACP  (cytosol)

8. (3R)-3-Hydroxydodecanoyl-[acyl-carrier-protein]:NADP+ oxidoreductase, EC 1.1.1.100, 2.3.1.85, 2.3.1.86
   NADPH + H+ + 3-oxododecanoyl-acp -> NADP + D-3-Hydroxydodecanoyl-[acp]  (cytosol)

9. (3R)-3-Hydroxybutanoyl-[acyl-carrier-protein] hydro-lyase, EC 2.3.1.85, 2.3.1.86, 4.2.1.58, 4.2.1.60, 4.2.1.61
   D-3-Hydroxydodecanoyl-[acp] <-> H2O + (2E)-Dodecenoyl-[acp]  (cytosol)

10. Dodecanoyl-[acyl-carrier protein]:malonyl-CoA, EC 1.3.1.9, 2.3.1.86
   NADH + H+ + (2E)-Dodecenoyl-[acp] -> NAD + Dodecanoyl-ACP  (cytosol)

11. dodecanoyl-[acyl-carrier-protein]:malonyl-[acyl-carrier-protein], EC 2.3.1.41, 2.3.1.85, 2.3.1.86, 2.3.1.179, 2.3.1.180
   H+ + Dodecanoyl-ACP + Malonyl-acyl-carrierprotein- -> CO2 + 3-oxotetradecanoyl-acp + ACP  (cytosol)

12. (3R)-3-Hydroxytetradecanoyl-[acyl-carrier-protein]:NADP+, EC 1.1.1.100, 2.3.1.85, 2.3.1.86
   NADPH + H+ + 3-oxotetradecanoyl-acp -> NADP + HMA  (cytosol)

13. (3R)-3-Hydroxypalmitoyl-[acyl-carrier-protein] hydro-lyase, EC 2.3.1.85, 2.3.1.86, 4.2.1.61
   HMA <-> H2O + (2E)-Tetradecenoyl-[acp]  (cytosol)

14. Tetradecanoyl-[acyl-carrier protein]:malonyl-CoA, EC 1.3.1.9, 2.3.1.86
   NADH + H+ + (2E)-Tetradecenoyl-[acp] -> NAD + Myristoyl-ACP  (cytosol)

15. Tetradecanoyl-[acyl-carrier protein]:malonyl-[acyl-carrier-protein], EC 2.3.1.41, 2.3.1.85, 2.3.1.86, 2.3.1.179, 2.3.1.180
   H+ + Myristoyl-ACP + Malonyl-acyl-carrierprotein- -> CO2 + 3-oxohexadecanoyl-acp + ACP  (cytosol)

16. (3R)-3-Hydroxypalmitoyl-[acyl-carrier-protein]:NADP+ oxidoreductase, EC 1.1.1.100, 2.3.1.85, 2.3.1.86
   NADPH + H+ + 3-oxohexadecanoyl-acp -> NADP + R-3-hydroxypalmitoyl-acyl-carrierprotein-  (cytosol)

17. (3R)-3-Hydroxypalmitoyl-[acyl-carrier-protein] hydro-lyase, EC 2.3.1.85, 2.3.1.86, 4.2.1.61
   R-3-hydroxypalmitoyl-acyl-carrierprotein- <-> H2O + (2E)-Hexadecenoyl-[acp]  (cytosol)

18. Hexadecanoyl-[acyl-carrier protein]:malonyl-CoA, EC 1.3.1.9, 2.3.1.86
   NADH + H+ + (2E)-Hexadecenoyl-[acp] -> NAD + hexadecanoyl-acp  (cytosol)

19. Hexadecanoyl-[acyl-carrier protein:malonyl-CoA, EC 1.3.1.10, 2.3.1.85
   NADPH + H+ + (2E)-Hexadecenoyl-[acp] -> NADP + hexadecanoyl-acp  (cytosol)

20. Tetradecanoyl-[acyl-carrier protein]:malonyl-CoA, EC 1.3.1.10, 2.3.1.85
   NADPH + H+ + (2E)-Tetradecenoyl-[acp] -> NADP + Myristoyl-ACP  (cytosol)

21. Dodecanoyl-[acyl-carrier-protein] hydrolase, EC 3.1.2.21, 3.1.2.14
   H2O + Dodecanoyl-ACP -> H+ + ddca + ACP  (cytosol)

22. Dodecanoyl-[acyl-carrier protein]: malonyl-CoA, EC 1.3.1.10, 2.3.1.85
   NADPH + H+ + (2E)-Dodecenoyl-[acp] -> NADP + Dodecanoyl-ACP  (cytosol)

23. fatty-acyl-ACP hydrolase, EC 3.1.2.14, 3.1.2.-
   H2O + Decanoyl-ACP -> H+ + Decanoate + ACP  (cytosol)

24. Decanoyl-[acyl-carrier protein]:malonyl-CoA, EC 1.3.1.10, 2.3.1.85
   NADPH + H+ + (2E)-Decenoyl-[acp] -> NADP + Decanoyl-ACP  (cytosol)

25. butyryl-[acyl-carrier protein]:malonyl-[acyl-carrier-protein], EC 2.3.1.41, 2.3.1.85, 2.3.1.86, 2.3.1.179, 2.3.1.180
   H+ + Butyryl-ACP + Malonyl-acyl-carrierprotein- -> CO2 + 3-Oxohexanoyl-[acp] + ACP  (cytosol)

26. (3R)-3-Hydroxyhexanoyl-[acyl-carrier-protein]:NADP+ oxidoreductase, EC 1.1.1.100, 2.3.1.85, 2.3.1.86
   NADPH + H+ + 3-Oxohexanoyl-[acp] -> NADP + D-3-Hydroxyhexanoyl-[acp]  (cytosol)

27. (3R)-3-Hydroxybutanoyl-[acyl-carrier-protein] hydro-lyase, EC 2.3.1.85, 2.3.1.86, 4.2.1.58
   D-3-Hydroxyhexanoyl-[acp] <-> H2O + (2E)-Hexenoyl-[acp]  (cytosol)

28. Hexanoyl-[acyl-carrier protein]:malonyl-CoA, EC 1.3.1.9, 2.3.1.86
   NADH + H+ + (2E)-Hexenoyl-[acp] -> NAD + Hexanoyl-ACP  (cytosol)

29. hexanoyl-[acyl-carrier protein]:malonyl-[acyl-carrier-protein], EC 2.3.1.41, 2.3.1.85, 2.3.1.86, 2.3.1.179, 2.3.1.180
   H+ + Hexanoyl-ACP + Malonyl-acyl-carrierprotein- -> CO2 + 3-oxooctanoyl-acp + ACP  (cytosol)

30. (3R)-3-Hydroxyoctanoyl-[acyl-carrier-protein]:NADP+ oxidoreductase, EC 1.1.1.100, 2.3.1.85, 2.3.1.86
   NADPH + H+ + 3-oxooctanoyl-acp -> NADP + (R)-3-Hydroxyoctanoyl-[acyl-carrier protein]  (cytosol)

31. (3R)-3-Hydroxybutanoyl-[acyl-carrier-protein] hydro-lyase, EC 2.3.1.85, 2.3.1.86, 4.2.1.58, 4.2.1.59, 4.2.1.61
   (R)-3-Hydroxyoctanoyl-[acyl-carrier protein] <-> H2O + (2E)-Octenoyl-[acp]  (cytosol)

32. Octanoyl-[acyl-carrier protein]:malonyl-CoA, EC 1.3.1.9, 2.3.1.86
   NADH + H+ + (2E)-Octenoyl-[acp] -> NAD + Octanoyl-ACP  (cytosol)

33. fatty-acyl-ACP hydrolase, EC 3.1.2.14, 3.1.2.-
   H2O + Octanoyl-ACP -> H+ + octanoate + ACP  (cytosol)

34. Octanoyl-[acyl-carrier protein]:malonyl-CoA, EC 1.3.1.10, 2.3.1.85
   NADPH + H+ + (2E)-Octenoyl-[acp] -> NADP + Octanoyl-ACP  (cytosol)

35. Hexanoyl-[acyl-carrier protein]:oxoacyl- and enoyl-reducing and, EC 1.3.1.10, 2.3.1.85
   NADPH + H+ + (2E)-Hexenoyl-[acp] -> NADP + Hexanoyl-ACP  (cytosol)

36. Acyl-[acyl-carrier-protein]:malonyl-[acyl-carrier-protein], EC 2.3.1.41, 2.3.1.85, 2.3.1.86, 2.3.1.179, 2.3.1.180
   H+ + Malonyl-acyl-carrierprotein- + Acetyl-ACP -> CO2 + Acetoacetyl-ACP + ACP  (cytosol)

37. (3R)-3-Hydroxybutanoyl-[acyl-carrier protein]:NADP+ oxidoreductase, EC 1.1.1.100, 2.3.1.85, 2.3.1.86
   NADP + (R)-3-Hydroxybutanoyl-[acyl-carrier protein] <-> NADPH + H+ + Acetoacetyl-ACP  (cytosol)

38. Palmitate:CoA ligase (AMP-forming), EC 6.2.1.3
   ATP + CoA + H+ + Palmitate -> PPi + AMP + Palmitoyl-CoA  (cytosol)

39. (3R)-3-Hydroxybutanoyl-[acyl-carrier-protein] hydro-lyase, EC 4.2.1.58
   (R)-3-Hydroxybutanoyl-[acyl-carrier protein] <-> H2O + But-2-enoyl-[acyl-carrier protein]  (cytosol)

40. Butyryl-[acyl-carrier protein]:malonyl-CoA, EC 1.3.1.9, 2.3.1.86
   NADH + H+ + But-2-enoyl-[acyl-carrier protein] -> NAD + Butyryl-ACP  (cytosol)

41. Butyryl-[acyl-carrier protein]:malonyl-CoA, EC 1.3.1.10
   NADPH + H+ + But-2-enoyl-[acyl-carrier protein] -> NADP + Butyryl-ACP  (cytosol)

42. Oleoyl-[acyl-carrier-protein] hydrolase, EC 3.1.2.14
   H2O + Octadecenoyl-ACP -> H+ + Oleate + ACP  (cytosol)

43. 3oxoacyl-acp reductase (c18:0), EC 1.1.1.100
   NADPH + H+ + 3-Oxostearoyl-[acp] -> NADP + 3-Hydroxystearoyl-[acp]  (cytosol)

44. 3hydroxyacyl-acp dehydratase (c18:0), EC 4.2.1.-
   H2O + (2E)-Octadecenoyl-[acp] -> 3-Hydroxystearoyl-[acp]  (cytosol)

45. rxn07579, EC 1.3.1.-
   NADH + H+ + (2E)-Octadecenoyl-[acp] -> NAD + Stearoyl-[acyl-carrier protein]  (cytosol)

46. fatty-acyl-ACP hydrolase, EC 3.1.2.14
   H2O + Octadecanoyl-ACP -> H+ + ocdca + ACP  (cytosol)